Phenylpropanoid biosynthesis in Klebsiella pneumoniae subsp pneumoniae KPNIH6
Subsystem of AGORA2 Klebsiella pneumoniae subsp pneumoniae KPNIH6, a genome-scale metabolic model of Klebsiella pneumoniae subsp pneumoniae KPNIH6, version 2.01. It holds 4 reactions and 2 genes.
Reactions are grouped by the subsystem they have in other AGORA2 strains.

reaction | equation | compartment | EC | gene rule | PMID
CALDHOR: Coniferyl aldehyde:NADP oxidoreductase | Coniferaldehyde + Water + Nicotinamide adenine dinucleotide phosphate <-> Ferulate + 2 proton + Nicotinamide adenine dinucleotide phosphate - reduced | cytoplasm | - | KPNIH6_RS04585 or WP_002910404.1 | -
CALDOR: Coniferyl aldehyde:NAD oxidoreductase | Coniferaldehyde + Water + Nicotinamide adenine dinucleotide <-> Ferulate + 2 proton + Nicotinamide adenine dinucleotide - reduced | cytoplasm | - | WP_002910404.1 or KPNIH6_RS04585 | -
SALDOR: sinapoyl aldehyde:NADP oxidoreductase | Water + Nicotinamide adenine dinucleotide phosphate + Sinapaldehyde <-> 2 proton + Nicotinamide adenine dinucleotide phosphate - reduced + Sinapate | cytoplasm | - | KPNIH6_RS04585 or WP_002910404.1 | -
SPLALDOR: sinapoyl aldehyde:NAD oxidoreductase | Water + Nicotinamide adenine dinucleotide + Sinapaldehyde <-> 2 proton + Nicotinamide adenine dinucleotide - reduced + Sinapate | cytoplasm | - | WP_002910404.1 or KPNIH6_RS04585 | -